Lipid Metabolism in an organism or community that the file does not name
Subsystem of 796_or_mb1_mdr_rdr_dp_mb2_lib_bz_fix (JorgeAEP/JorgeEspejel_MasterThesis), a genome-scale metabolic model of an organism or community that the file does not name. It holds 9 reactions and 3 genes.
The model file names no subsystems; reactions are grouped by the subsystem or pathway that their identifiers have in BiGG, VMH, KEGG or MetaCyc, so a group may be only a fragment of its pathway.

1. 3R-3-Hydroxybutanoyl-acyl-carrier-protein hydro-lyase
   R-3-Hydroxybutanoyl-acyl-carrier protein ⇌ But-2-enoyl-[acyl-carrier protein] + H2O  (cytosol)

2. 3R-3-Hydroxybutanoyl-acyl-carrier protein NADP oxidoreductase
   NADP+ + R-3-Hydroxybutanoyl-acyl-carrier protein ⇌ Acetoacetyl-ACP + H+ + NADPH  (cytosol)
   Genes: CPMLCC_03980

3. Transport by Glut-5 Transporter into Extracellular Space
   D-Glucarate [extracellular space] ⇌ D-Glucarate [cytosol]

4. Glycerate kinase
   ATP + (R)-Glycerate → 3-Phospho-D-glycerate + ADP + H+  (cytosol)

5. Glycerophosphodiester phosphodiesterase (Glycerophosphocholine)
   Sn-Glycero-3-phosphocholine + H2O → Choline + Glycerol 3-phosphate + H+  (extracellular space)
   Genes: CPMLCC_02580

6. Glycerophosphodiester phosphodiesterase (Glycerophosphoethanolamine)
   Glycerophosphoglycerol + H2O → Glycerol 3-phosphate + Glycerol + H+  (extracellular space)
   Genes: CPMLCC_02580

7. Glycerophosphodiester phosphodiesterase (Glycerophosphoserine)
   Glycerophosphoserine + H2O → Glycerol 3-phosphate + H+ + L-Serine  (extracellular space)
   Genes: CPMLCC_02580

8. Glycerophosphodiester phosphodiesterase (Glycerophosphoglycerol)
   Glycerophosphoglycerol [extracellular space] + H2O [cytosol] → Glycerol 3-phosphate [cytosol] + Glycerol [cytosol] + H+ [cytosol]
   Genes: CPMLCC_02580

9. Glycerol kinase (reversible)
   ATP + Glycerol → ADP + Glycerol 3-phosphate + H+  (cytosol)
   Genes: CPMLCC_01598

Genes: CPMLCC_03980, CPMLCC_01598, CPMLCC_02580